histamine degradation in an organism or community that the file does not name
Subsystem of L_lactis_3A (DriesClose/Validation-PaRMMoSaHN), a genome-scale metabolic model of an organism or community that the file does not name. It holds 25 reactions and 2 genes.

1. 2,5-dioxopentanoate:NADP+ 5-oxidoreductase, EC 1.2.1.3, 1.1.1.70
   H2O + NADP + 2,5-Dioxopentanoate <=> 2 H+ + 2-Oxoglutarate + NADPH  (cytosol)
   Genes: EABAIN_11850

2. Acetaldehyde:NAD+ oxidoreductase, EC 1.2.1.3, 1.1.1.70
   H2O + NAD + Acetaldehyde => 2 H+ + NADH + Acetate  (cytosol)
   Genes: EABAIN_11850

3. 3-aminopropanal:NAD+ oxidoreductase, EC 1.2.1.3, 1.1.1.70
   2 H+ + NADH + beta-Alanine <=> H2O + NAD + 3-Aminopropanal  (cytosol)
   Genes: EABAIN_11850

4. D-Glyceraldehyde:NAD+ oxidoreductase, EC 1.2.1.3, 1.1.1.70
   H2O + NAD + D-Glyceraldehyde => 2 H+ + NADH + Glycerate  (cytosol)
   Genes: EABAIN_11850

5. 4-Aminobutyraldehyde:NAD+ oxidoreductase, EC 1.2.1.3, 1.1.1.70
   H2O + NADP + 4-Aminobutanal => 2 H+ + NADPH + GABA  (cytosol)
   Genes: EABAIN_11850

6. Tryptamine:oxygen oxidoreductase(deaminating)(flavin-containing), EC 1.4.3.4, 1.4.3.9
   H2O + O2 + Tryptamine => NH3 + H2O2 + Indoleacetaldehyde  (cytosol)
   Genes: EABAIN_01290

7. Indole-3-acetaldehyde:NAD+ oxidoreductase, EC 1.2.1.3, 1.1.1.70
   H2O + NAD + Indoleacetaldehyde <=> 2 H+ + NADH + Indoleacetate  (cytosol)
   Genes: EABAIN_11850

8. 4-aminobutanal:NAD+ 1-oxidoreductase, EC 1.2.1.3, 1.1.1.70
   H2O + NAD + 4-Aminobutanal => 2 H+ + NADH + GABA  (cytosol)
   Genes: EABAIN_11850

9. 2-Propyn-1-al:NAD+ oxidoreductase, EC 1.2.1.3, 1.1.1.70
   H2O + NAD + 2-Propyn-1-al <=> 2 H+ + NADH + Propynoate  (cytosol)
   Genes: EABAIN_11850

10. D-Glucuronolactone:NAD+ oxidoreductase, EC 1.2.1.3, 1.1.1.70
   2 H2O + NAD + Glucurone => 3 H+ + NADH + D-Glucarate  (cytosol)
   Genes: EABAIN_11850

11. 4-Trimethylammoniobutanal:NAD+ 1-oxidoreductase, EC 1.2.1.3, 1.1.1.70
   H2O + NAD + 4-Trimethylammoniobutanal <=> 2 H+ + NADH + gamma-butyrobetaine  (cytosol)
   Genes: EABAIN_11850

12. 3,4-Dihydroxyphenylacetaldehyde:NAD+ oxidoreductase, EC 1.2.1.3, 1.1.1.70
   H2O + NAD + Protocatechuatealdehyde <=> 2 H+ + NADH + Homoprotocatechuate  (cytosol)
   Genes: EABAIN_11850

13. (S)-Methylmalonate semialdehyde:NAD+ oxidoreductase, EC 1.2.1.3, 1.1.1.70
   H2O + NAD + 3-Oxo-2-methylpropanoate <=> 2 H+ + NADH + Methylmalonate  (cytosol)
   Genes: EABAIN_11850

14. Imidazole acetaldehyde:NAD+ oxidoreductase, EC 1.2.1.3, 1.1.1.70
   H2O + NAD + Imidazole acetaldehyde <=> 2 H+ + NADH + 4-Imidazoleacetate  (cytosol)
   Genes: EABAIN_11850

15. 3alpha,7alpha-Dihydroxy-5beta-cholestan-26-al:NAD+ oxidoreductase, EC 1.2.1.3, 1.1.1.70
   H2O + NAD + 3alpha,7alpha-Dihydroxy-5beta-cholestan-26-al <=> 2 H+ + NADH + 3alpha,7alpha-Dihydroxy-5beta-cholestanate  (cytosol)
   Genes: EABAIN_11850

16. 3,4-Dihydroxymandelaldehyde:NAD+ oxidoreductase, EC 1.2.1.3, 1.1.1.70
   H2O + NAD + 3,4-Dihydroxymandelaldehyde <=> 2 H+ + NADH + Dihydroxymandelic acid  (cytosol)
   Genes: EABAIN_11850

17. 3-Methoxy-4-hydroxyphenylglycolaldehyde:NAD+ oxidoreductase, EC 1.2.1.3, 1.1.1.70
   H2O + NAD + 3-Methoxy-4-hydroxyphenylglycolaldehyde <=> 2 H+ + NADH + Vanillylmandelic acid  (cytosol)
   Genes: EABAIN_11850

18. 5-Hydroxyindoleacetaldehyde:NAD+ oxidoreductase, EC 1.2.1.3, 1.1.1.70
   H2O + NAD + 5-Hydroxyindoleacetaldehyde <=> 2 H+ + NADH + 5-Hydroxyindoleacetate  (cytosol)
   Genes: EABAIN_11850

19. N4-Acetylaminobutanal:NAD+ oxidoreductase, EC 1.2.1.3, 1.1.1.70
   H2O + NAD + N4-Acetylaminobutanal <=> 2 H+ + NADH + 4-Acetamidobutanoate  (cytosol)
   Genes: EABAIN_11850

20. Chloroacetaldehyde:NAD+ oxidoreductase, EC 1.2.1.3, 1.1.1.70
   H2O + NAD + 2-Chloroethanal <=> 2 H+ + NADH + Chloroacetic acid  (cytosol)
   Genes: EABAIN_11850

21. Aldehyde:NAD+ oxidoreductase, EC 1.2.1.3, 1.1.1.70
   H2O + NAD + Perillaldehyde <=> 2 H+ + NADH + Perillic acid  (cytosol)
   Genes: EABAIN_11850

22. 1-octanal dehydrogenase (NAD+), EC 1.2.1.3, 1.1.1.70
   H2O + NAD + octanal <=> 2 H+ + NADH + octanoate  (cytosol)
   Genes: EABAIN_11850

23. fatty aldehyde dehydrogenase, EC 1.2.1.3, 1.1.1.70
   H2O + NAD + 1-Octanal <=> 2 H+ + NADH + octanoate  (cytosol)
   Genes: EABAIN_11850

24. 3-Butyn-1-al:NAD+ oxidoreductase, EC 1.2.1.3, 1.1.1.70
   H2O + NAD + 3-Butyn-1-al <=> 2 H+ + NADH + 3-Butynoate  (cytosol)
   Genes: EABAIN_11850

25. ALDEHYDE DEHYDROGENASE, EC 1.2.1.3, 1.1.1.70
   H2O + NAD + 2-Oxopropanal => 2 H+ + Pyruvate + NADH  (cytosol)
   Genes: EABAIN_11850